765963.4 (emmamglass/PATHGENN): Amino sugar and nucleotide sugar metabolism
Organism: Helicobacter pylori PeCan4
17 reactions and 13 genes.
The model file names no subsystems; reactions are grouped by the subsystem or pathway that their identifiers have in BiGG, VMH, KEGG or MetaCyc, so a group may be only a fragment of its pathway.
Gene identifiers with a prefix, such as hpc:HPPC_00380, appear to be sequence matches in KEGG and can belong to other species.

reaction | equation | compartment | EC | gene rule | PMID
rxn32450_c: Phosphoglucosamine Mutase | D-Glucosamine phosphate <=> D-Glucosamine1-phosphate | cytosol | 5.4.2.10 | hpc:HPPC_00380 | -
rxn30020_c: Glucosamine-1-Phosphate N-Acetyltransferase | Acetyl-CoA + D-Glucosamine1-phosphate => CoA + H+ + N-Acetyl-D-glucosamine1-phosphate | cytosol | 2.3.1.157 | hpc:HPPC_03380 | -
rxn30068_c: Udp-N-Acetylglucosamine Diphosphorylase | N-Acetyl-D-glucosamine1-phosphate + UTP <=> PPi + UDP-N-acetylglucosamine | cytosol | 2.7.7.23 | hpc:HPPC_03380 | -
rxn16543_c: Udp-N-Acetylglucosamine Hydro-Lyase (Inverting; Udp-2-Acetamido-2,6-Dideoxy-Beta-L-Arabino-Hexos-4-Ulose-Forming) | UDP-N-acetylglucosamine => UDP-2-acetamido-2,6-dideoxy-beta-L-arabino-4-hexulose + H2O | cytosol | 4.2.1.115 | hpc:HPPC_04255 | -
rxn16666_c: Udp-4-Amino-4,6-Dideoxy-N-Acetyl-Beta-L-Altrosamine:2-Oxoglutarate Aminotransferase | UDP-2-acetamido-4-amino-2,4,6-trideoxy-beta-L-altrose + 2-Oxoglutarate <=> UDP-2-acetamido-2,6-dideoxy-beta-L-arabino-4-hexulose + L-Glutamate | cytosol | 2.6.1.92 | hpc:HPPC_05285 | -
rxn00461_c: Phosphoenolpyruvate:Udp-N-Acetyl-D-Glucosamine 1-Carboxyvinyl-Transferase | UDP-N-acetylglucosamine + Phosphoenolpyruvate => UDP-N-acetylglucosamine enolpyruvate + Phosphate | cytosol | 2.5.1.7 | hpc:HPPC_03550 | -
rxn02285_c: UDP-N-acetylmuramate:NADP+ oxidoreductase | UDP-MurNAc + NADP <=> UDP-N-acetylglucosamine enolpyruvate + NADPH + H+ | cytosol | 1.1.1.158, 1.3.1.98 | hpc:HPPC_06900 | -
rxn02284_c: UDP-N-acetylmuramate:NADP+ oxidoreductase | UDP-MurNAc + NAD <=> NADH + H+ + UDP-N-acetylglucosamine enolpyruvate | cytosol | 1.1.1.158, 1.3.1.98 | hpc:HPPC_06900 | -
rxn15146_c: CTP:N-acetylneuraminate cytidylyltransferase | 5-acetamido-3,5-dideoxy-D-glycero-beta-D-galacto-non-2-ulopyranosonate + CTP => CMP-N-acetylneuraminate + PPi + H+ | cytosol | 2.7.7.43 | cji:CJSA_1085 | -
rxn02943_c: Ctp:N-Glycoloylneuraminate Cytidylyltransferase | NeuNGc + CTP => CMP-NeuNGc + PPi + H+ | cytosol | 2.7.7.43 | cji:CJSA_1085 | -
rxn15005_c: chitobiose N-acetylglucosaminohydrolase | Chitobiose + H2O <=> 2 N-Acetyl-beta-D-glucosamine | cytosol | 3.2.1.52 | gdj:Gdia_1396 | -
rxn16683_c: acetyl-CoA:UDP-4-amino-4,6-dideoxy-N-acetyl-beta-L-altrosamine 4-N-acetyltransferase | Acetyl-CoA + UDP-2-acetamido-4-amino-2,4,6-trideoxy-beta-L-altrose => UDP-2,4-bis(acetamido)-2,4,6-trideoxy-beta-L-altropyranose + CoA + H+ | cytosol | 2.3.1.-, 2.3.1.202 | hpc:HPPC_01660 | -
rxn16675_c: UDP-2,4-bis(acetamido)-2,4,6-trideoxy-beta-L-altropyranose hydrolase | UDP-2,4-bis(acetamido)-2,4,6-trideoxy-beta-L-altropyranose + H2O <=> 2,4-Bis(acetamido)-2,4,6-trideoxy-beta-L-altropyranose + UDP | cytosol | 3.6.1.57 | hpc:HPPC_01655 | -
rxn16682_c: phosphoenolpyruvate:2,4-bis(acetylamino)-2,4,6-trideoxy-beta-L-altropyranose transferase (phosphate-hydrolysing, 2,7-acetylamino-transfering, 2-carboxy-2-oxoethyl-forming) | 2,4-Bis(acetamido)-2,4,6-trideoxy-beta-L-altropyranose + H2O + Phosphoenolpyruvate => 5,7-Bis(acetylamino)-3,5,7,9-tetradeoxy-L-glycero-alpha-L-manno-2-nonulopyranosonic acid + Phosphate | cytosol | 2.5.1.97 | hpc:HPPC_00900 | -
rxn16684_c: CTP:pseudaminate cytidylyltransferase | CTP + 5,7-Bis(acetylamino)-3,5,7,9-tetradeoxy-L-glycero-alpha-L-manno-2-nonulopyranosonic acid => CMP-5,7-diacetamido-3,5,7,9-tetradeoxy-L-glycero-alpha-L-manno-non-2-ulopyranosonate + PPi + H+ | cytosol | 2.7.7.81 | hpc:HPPC_01650 | -
rxn02432_c: CDP-4-dehydro-3,6-dideoxy-D-glucose:NAD+ 3-oxydoreductase | CDP-4-dehydro-3,6-dideoxy-D-glucose + H2O + NAD <=> CDP-4-dehydro-6-deoxy-D-glucose + NADH + H+ | cytosol | 1.17.1.1 | app:CAP2UW1_1324 | -
rxn02433_c: CDP-4-dehydro-3,6-dideoxy-D-glucose:NADP+ 3-oxydoreductase | H2O + NADP + CDP-4-dehydro-3,6-dideoxy-D-glucose <=> NADPH + H+ + CDP-4-dehydro-6-deoxy-D-glucose | cytosol | 1.17.1.1 | app:CAP2UW1_1324 | -

Genes: hpc:HPPC_01650, hpc:HPPC_00380, hpc:HPPC_03380, hpc:HPPC_00900, cji:CJSA_1085, gdj:Gdia_1396, hpc:HPPC_06900, hpc:HPPC_05285, hpc:HPPC_04255, hpc:HPPC_01660, app:CAP2UW1_1324, hpc:HPPC_03550, hpc:HPPC_01655